One subsystem of AGORA2 Escherichia coli 2871950, a genome-scale metabolic model of Escherichia coli 2871950, version 2.01: 83 reactions and 73 genes.

1. Adenylate Kinase, EC 2.7.4.3
   AMP + ATP <=> 2 ADP  (cytosol)
   Genes: 1116032.3.482_17.peg

2. Adentylate Kinase (GTP), EC 2.7.4.10, 2.7.4.4
   AMP + GTP <=> ADP + GDP  (cytosol)
   Genes: 1116032.3.482_17.peg

3. Adenylate Cyclase, EC 4.6.1.1
   ATP => 3,5-cyclic AMP(1-) + Diphosphate  (cytosol)
   Genes: (WP_000281668.1 or EC2871950_RS17575 or EC2871950_RS21735) or (EC2871950_RS21735 or WP_000281668.1 or EC2871950_RS17575)

4. 3, 5-Cyclic-Nucleotide Phosphodiesterase, EC 3.1.4.17, 3.1.4.53
   3,5-cyclic AMP(1-) + Water => AMP + proton  (cytosol)
   Genes: EC2871950_RS17460

5. ADPribose Diphosphatase, EC 3.6.1.13
   ADPribose + Water => AMP + 2 proton + alpha-D-Ribose 5-phosphate  (cytosol)
   Genes: EC2871950_RS17470

6. AMP nucleosidase, EC 3.2.2.4
   AMP + Water => Adenine + alpha-D-Ribose 5-phosphate  (cytosol)
   Genes: WP_071607296.1 or EC2871950_RS10970

7. adenine deaminase, EC 3.5.4.2
   Adenine + Water + proton => Hypoxanthine + Ammonium  (cytosol)
   Genes: WP_001065718.1 or EC2871950_RS20980

8. hypoxanthine dehydrogenase, EC 1.17.1.4
   Water + Hypoxanthine + Nicotinamide adenine dinucleotide => proton + Nicotinamide adenine dinucleotide - reduced + Xanthine  (cytosol)
   Genes: EC2871950_RS01595 or EC2871950_RS16085 or EC2871950_RS16090 or EC2871950_RS16095

9. Purine-Nucleoside Phosphorylase (Xanthosine), EC 2.4.2.-, 2.4.2.1
   hydrogenphosphate + xanthosine <=> alpha-D-Ribose 1-phosphate + Xanthine  (cytosol)
   Genes: EC2871950_RS25075 or EC2871950_RS13765 or (WP_000224877.1 or WP_000084573.1)

10. Purine-Nucleoside Phosphorylase (Adenosine), EC 2.4.2.1
   Adenosine + hydrogenphosphate <=> Adenine + alpha-D-Ribose 1-phosphate  (cytosol)
   Genes: EC2871950_RS25075 or EC2871950_RS13765 or (WP_000084573.1 or WP_000224877.1)

11. Ap4A hydrolase, EC 3.6.1.41
   P(1),P(4)-bis(5-adenosyl) tetraphosphate(4-) + Water => 2 ADP + 2 proton  (cytosol)
   Genes: EC2871950_RS00195

12. 3, 5-Bisphosphate Nucleotidase, EC 3.1.3.7, 3.1.3.97
   Water + adenosine 3,5-bismonophosphate(4-) => AMP + hydrogenphosphate  (cytosol)
   Genes: EC2871950_RS23905 or WP_001241872.1

13. 3,5-Cyclic-nucleotide 5-nucleotidohydrolase
   3,5-Cyclic nucleotide + Water <=> Nucleoside 5-phosphate  (cytosol)
   Genes: EC2871950_RS17460

14. ATPcytidine 5-Phosphotransferase, EC 2.7.1.213, 2.7.1.48
   ATP + Cytidine => ADP + CMP + proton  (cytosol)
   Genes: EC2871950_RS11355 or WP_001295424.1 or (WP_001706510.1 or EC2871950_RS15765)

15. cytidine kinase (GTP), EC 2.7.1.213, 2.7.1.48
   Cytidine + GTP => CMP + GDP + proton  (cytosol)
   Genes: EC2871950_RS11355 or WP_001295424.1 or (EC2871950_RS15765 or WP_001706510.1)

16. Cytidylate Kinase (CMP), EC 2.7.4.14, 2.7.4.25
   ATP + CMP <=> ADP + CDP  (cytosol)
   Genes: EC2871950_RS04780 or WP_000125016.1

17. adenylate kinase (CTP)
   AMP + CTP <=> ADP + CDP  (cytosol)
   Genes: 1116032.3.482_17.peg

18. Nucleoside-Diphosphate Kinase (ATP:CDP), EC 2.7.4.6
   ATP + CDP <=> ADP + CTP  (cytosol)
   Genes: EC2871950_RS14320 or WP_000963837.1

19. dCTP deaminase, EC 3.5.4.13
   CTP + Water + proton => Ammonium + UTP  (cytosol)
   Genes: WP_001234767.1 or EC2871950_RS11350

20. CTP Synthase (NH3), EC 6.3.4.2
   ATP + Ammonium + UTP => ADP + CTP + 2 proton + hydrogenphosphate  (cytosol)
   Genes: EC2871950_RS15630 or (EC2871950_RS18185 or WP_000207680.1)

21. ribonucleoside-triphosphate reductase (CTP), EC 1.17.4.2
   CTP + Reduced thioredoxin => dCTP + Water + Oxidized thioredoxin  (cytosol)
   Genes: EC2871950_RS24005

22. adenylate kinase (dCTP)
   AMP + dCTP <=> ADP + dCDP  (cytosol)
   Genes: 1116032.3.482_17.peg

23. Cytidylate Kinase (dCMP), EC 2.7.4.13, 2.7.4.14, 2.7.4.25
   ATP + dCMP <=> ADP + dCDP  (cytosol)
   Genes: WP_000125016.1 or EC2871950_RS04780

24. Nucleoside-Diphosphate Kinase (ATP:dCDP), EC 2.7.4.6
   ATP + dCDP <=> ADP + dCTP  (cytosol)
   Genes: EC2871950_RS14320 or WP_000963837.1

25. dCTP deaminase, EC 3.5.4.13
   dCTP + Water + proton => dUTP + Ammonium  (cytosol)
   Genes: EC2871950_RS11350 or WP_001234767.1

26. adenylate kinase (dUTP)
   AMP + dUTP <=> ADP + dUDP  (cytosol)
   Genes: 1116032.3.482_17.peg

27. Nucleoside-Diphosphate Kinase (ATP:dUDP), EC 2.7.4.6
   ATP + dUDP <=> ADP + dUTP  (cytosol)
   Genes: EC2871950_RS14320 or WP_000963837.1

28. ATP:dUMP Phosphotransferase, EC 3.2.1.18
   ATP + dUMP <=> ADP + dUDP  (cytosol)
   Genes: (EC2871950_RS23245 or WP_001295237.1 or EC2871950_RS20760) or WP_001454829.1

29. UTPcytidine 5-phosphotransferase, EC 2.7.1.48
   Cytidine + UTP => CMP + proton + UDP  (cytosol)
   Genes: EC2871950_RS11355 or WP_001295424.1 or (EC2871950_RS15765 or WP_001706510.1)

30. Nucleoside-Diphosphate Kinase (ATP:UDP), EC 2.7.4.6
   ATP + UDP <=> ADP + UTP  (cytosol)
   Genes: 1116032.3.2816_16.peg

31. ribonucleoside-triphosphate reductase (UTP), EC 1.17.4.2
   Reduced thioredoxin + UTP => dUTP + Water + Oxidized thioredoxin  (cytosol)
   Genes: EC2871950_RS24005

32. Uridine triphosphate:AMP phosphotransferase, EC 2.7.4.10
   AMP + UTP <=> ADP + UDP  (cytosol)
   Genes: 1116032.3.482_17.peg

33. Ribonucleoside-Diphosphate Reductase (CDP), EC 1.17.4.1
   CDP + Reduced thioredoxin => dCDP + Water + Oxidized thioredoxin  (cytosol)
   Genes: EC2871950_RS12605 or (EC2871950_RS15060 and EC2871950_RS15070 and EC2871950_RS15065) or EC2871950_RS12600

34. Deoxyguanylate Kinase (dGMP:ATP), EC 2.7.4.12, 2.7.4.13, 2.7.4.8
   ATP + dGMP <=> ADP + dGDP  (cytosol)
   Genes: (EC2871950_RS20760 or WP_001295237.1 or EC2871950_RS23245) or (EC2871950_RS23245 or WP_001295237.1 or EC2871950_RS20760)

35. adenylate kinase (dGTP)
   AMP + dGTP <=> ADP + dGDP  (cytosol)
   Genes: 1116032.3.482_17.peg

36. Nucleoside-Diphosphate Kinase (ATP:dGDP), EC 2.7.4.6
   ATP + dGDP <=> ADP + dGTP  (cytosol)
   Genes: EC2871950_RS14320 or WP_000963837.1

37. Nucleoside triphosphate tripolyhydrolase, EC 3.1.5.1
   dGTP + Water => Deoxyguanosine + triphosphate(5-)  (cytosol)
   Genes: WP_000057067.1

38. adenylate kinase (Inorganic triphosphate), EC 2.7.4.3
   AMP + triphosphate(5-) <=> ADP + Diphosphate  (cytosol)
   Genes: EC2871950_RS02455 or WP_001220233.1

39. Deoxyuridine Kinase (ATP:Deoxyuridine), EC 2.7.1.145, 2.7.1.21
   ATP + Deoxyuridine => ADP + dUMP + proton  (cytosol)
   Genes: (WP_000068089.1 or EC2871950_RS07020) or WP_001173676.1

40. Thymidylate Synthase, EC 2.1.1.45
   dUMP + 5,10-Methylenetetrahydrofolate => 7,8-Dihydrofolate + dTMP  (cytosol)
   Genes: 1116032.3.3132_20.peg

41. DTMP Kinase, EC 2.7.4.12, 2.7.4.13, 2.7.4.9
   ATP + dTMP => ADP + dTDP  (cytosol)
   Genes: EC2871950_RS05810 or WP_001454829.1

42. adenylate kinase (dTTP)
   AMP + dTTP <=> ADP + dTDP  (cytosol)
   Genes: 1116032.3.482_17.peg

43. Nucleoside-Diphosphate Kinase (ATP:dTDP), EC 2.7.4.6
   ATP + dTDP <=> ADP + dTTP  (cytosol)
   Genes: EC2871950_RS14320 or WP_000963837.1

44. Deoxyuridine Phosphorylase, EC 2.4.2.1, 2.4.2.2, 2.4.2.3, 2.4.2.4
   Deoxyuridine + hydrogenphosphate <=> 2-Deoxy-D-ribose 1-phosphate + uracil  (cytosol)
   Genes: EC2871950_RS25075 or (WP_000084573.1 or WP_000224877.1)

45. guanosine-5-triphosphate,3-diphosphate diphosphatase, EC 3.6.1.40
   Guanosine 3-diphosphate 5-triphosphate + Water => proton + hydrogenphosphate + Guanosine 3,5-bis(diphosphate)  (cytosol)
   Genes: EC2871950_RS21590 or WP_001299253.1

46. guanosine-3,5-bis(diphosphate) 3-diphosphatase, EC 3.1.7.2
   Water + Guanosine 3,5-bis(diphosphate) => GDP + Diphosphate  (cytosol)
   Genes: EC2871950_RS20770 or EC2871950_RS15650

47. Inosine hydrolase, EC 3.2.2.8
   Water + Inosine => Hypoxanthine + D-ribose  (cytosol)
   Genes: EC2871950_RS00070 or EC2871950_RS12225

48. Nucleoside-Diphosphate Kinase (ATP:GDP), EC 2.7.4.6
   ATP + GDP <=> ADP + GTP  (cytosol)
   Genes: EC2871950_RS14320 or WP_000963837.1

49. Nucleoside-Diphosphate Kinase (ATP:DIDP), EC 2.7.4.6
   ATP + dIDP <=> ADP + dITP(4-)  (cytosol)
   Genes: WP_000963837.1

50. ATP:nucleoside-phosphate phosphotransferase
   ATP + Nucleoside phosphate <=> ADP + Nucleoside diphosphate  (cytosol)
   Genes: WP_001295237.1 or EC2871950_RS20760 or EC2871950_RS23245

51. 5-Nucleotidase (dAMP), EC 3.1.3.5, 3.1.3.89
   dAMP(2-) + Water => 2-deoxyadenosine + hydrogenphosphate  (cytosol)
   Genes: EC2871950_RS02485

52. Deoxyadenosine Deaminase, EC 3.5.4.4
   2-deoxyadenosine + Water + proton => Deoxyinosine + Ammonium  (cytosol)
   Genes: EC2871950_RS08850 or WP_001413298.1

53. 5-Nucleotidase (AMP), EC 3.1.3.5
   AMP + Water => Adenosine + hydrogenphosphate  (cytosol)
   Genes: EC2871950_RS02485

54. Adenosine Kinase, EC 2.7.1.20, 2.7.1.74
   Adenosine + ATP => ADP + AMP + proton  (cytosol)
   Genes: WP_001269520.1 or EC2871950_RS00470

55. 5-Nucleotidase (dGMP), EC 3.1.3.5, 3.1.3.89
   dGMP + Water => Deoxyguanosine + hydrogenphosphate  (cytosol)
   Genes: EC2871950_RS02485

56. 3, 5-Cyclic-Nucleotide Phosphodiesterase, EC 3.1.4.17, 3.1.4.35
   3,5-cyclic GMP(1-) + Water => GMP + proton  (cytosol)
   Genes: EC2871950_RS17460

57. Guanylate Kinase (GMP:ATP), EC 2.7.4.8
   ATP + GMP <=> ADP + GDP  (cytosol)
   Genes: (EC2871950_RS23245 or WP_001295237.1 or EC2871950_RS20760) or (EC2871950_RS23245 or WP_001295237.1 or EC2871950_RS20760)

58. guanylate kinase (GMPdATP), EC 2.7.4.8
   dATP + GMP <=> dADP + GDP  (cytosol)
   Genes: EC2871950_RS20760 or WP_001295237.1 or EC2871950_RS23245

59. adenylate kinase (dATP)
   AMP + dATP <=> ADP + dADP  (cytosol)
   Genes: 1116032.3.482_17.peg

60. Nucleoside-Diphosphate Kinase (ATP:dADP), EC 2.7.4.6
   ATP + dADP <=> ADP + dATP  (cytosol)
   Genes: EC2871950_RS14320 or WP_000963837.1

61. ATP:AMP Phosphotransferase Ec:2.7.4.11
   ATP + dAMP(2-) <=> ADP + dADP  (cytosol)
   Genes: WP_001220233.1 or EC2871950_RS02455

62. GMP Reductase, EC 1.7.1.7
   GMP + 2 proton + Nicotinamide adenine dinucleotide phosphate - reduced => IMP + Nicotinamide adenine dinucleotide phosphate + Ammonium  (cytosol)
   Genes: 1116032.3.96.peg

63. Adenylosuccinate Synthase, EC 6.3.4.4
   L-aspartate + GTP + IMP => N6-(1,2-Dicarboxyethyl)-AMP + GDP + 2 proton + hydrogenphosphate  (cytosol)
   Genes: 1116032.3.4691.peg

64. IMP Dehydrogenase, EC 1.1.1.205
   Water + IMP + Nicotinamide adenine dinucleotide => proton + Nicotinamide adenine dinucleotide - reduced + Xanthosine 5-phosphate  (cytosol)
   Genes: 1116032.3.2805_19.peg

65. GMP Synthase, EC 6.3.5.2
   ATP + L-glutamine + Water + Xanthosine 5-phosphate => AMP + L-glutamate + GMP + 2 proton + Diphosphate  (cytosol)
   Genes: 1116032.3.2806_17.peg

66. 5-Nucleotidase (GMP), EC 3.1.3.5
   GMP + Water => Guanosine + hydrogenphosphate  (cytosol)
   Genes: EC2871950_RS02485

67. Guanosine ribohydrolase, EC 3.2.2.1
   Guanosine + Water => Guanine + D-ribose  (cytosol)
   Genes: EC2871950_RS00070 or EC2871950_RS12225

68. guanosine kinase, EC 2.7.1.73
   ATP + Guanosine => ADP + GMP + proton  (cytosol)
   Genes: EC2871950_RS02470

69. Guanosine Aminohydrolase, EC 3.5.4.15
   Guanosine + Water + proton <=> Ammonium + xanthosine  (cytosol)
   Genes: EC2871950_RS11170

70. Xanthosine hydrolase, EC 3.2.2.8
   Water + xanthosine => D-ribose + Xanthine  (cytosol)
   Genes: EC2871950_RS12225 or EC2871950_RS00070

71. 5-Nucleotidase (XMP), EC 3.1.3.5
   Water + Xanthosine 5-phosphate => hydrogenphosphate + xanthosine  (cytosol)
   Genes: EC2871950_RS02485

72. Ribonucleoside-Diphosphate Reductase (ADP), EC 1.17.4.1
   ADP + Reduced thioredoxin => dADP + Water + Oxidized thioredoxin  (cytosol)
   Genes: EC2871950_RS12605 or (EC2871950_RS15065 and EC2871950_RS15070 and EC2871950_RS15060) or EC2871950_RS12600

73. Ribonucleoside-Diphosphate Reductase (GDP), EC 1.17.4.1
   GDP + Reduced thioredoxin => dGDP + Water + Oxidized thioredoxin  (cytosol)
   Genes: EC2871950_RS12605 or (EC2871950_RS15060 and EC2871950_RS15070 and EC2871950_RS15065) or EC2871950_RS12600

74. Ribonucleoside-Diphosphate Reductase (UDP), EC 1.17.4.1
   Reduced thioredoxin + UDP => dUDP + Water + Oxidized thioredoxin  (cytosol)
   Genes: EC2871950_RS12605 or (EC2871950_RS15065 and EC2871950_RS15060 and EC2871950_RS15070) or EC2871950_RS12600

75. ribonucleoside-triphosphate reductase (ATP), EC 1.17.4.2
   ATP + Reduced thioredoxin => dATP + Water + Oxidized thioredoxin  (cytosol)
   Genes: EC2871950_RS24005

76. ribonucleoside-triphosphate reductase (GTP), EC 1.17.4.2
   GTP + Reduced thioredoxin => dGTP + Water + Oxidized thioredoxin  (cytosol)
   Genes: EC2871950_RS24005

77. Sulfate Adenylyltransferase, EC 2.7.7.4
   ATP + proton + sulfate => 5-adenylyl sulfate(2-) + Diphosphate  (cytosol)
   Genes: 1116032.3.3036_9.peg or 1116032.3.3037_10.peg

78. Adenylyl-Sulfate Kinase, EC 2.7.1.25
   5-adenylyl sulfate(2-) + ATP => ADP + proton + Phosphoadenosine phosphosulfate  (cytosol)
   Genes: 1116032.3.3035.peg

79. 3, 5-Bisphosphate Nucleotidase (Paps), EC 3.1.3.7
   Water + Phosphoadenosine phosphosulfate => 5-adenylyl sulfate(2-) + hydrogenphosphate  (cytosol)
   Genes: WP_001241872.1

80. Thymidine Kinase (ATP:Thymidine), EC 2.7.1.145, 2.7.1.21
   ATP + Thymidine => ADP + dTMP + proton  (cytosol)
   Genes: (EC2871950_RS07020 or WP_000068089.1) or WP_001173676.1

81. UMP Kinase, EC 2.7.4.14, 2.7.4.22, 2.7.4.4
   ATP + UMP <=> ADP + UDP  (cytosol)
   Genes: (WP_001220233.1 or EC2871950_RS02455) or (EC2871950_RS23245 or EC2871950_RS20760 or WP_001295237.1)

82. ITPcytidine 5-phosphotransferase, EC 2.7.4.14
   Cytidine + ITP(3-) => CMP + proton + IDP(3-)  (cytosol)
   Genes: (EC2871950_RS04780 or WP_000125016.1) or (WP_001706510.1 or EC2871950_RS15765)

83. Nucleoside-Diphosphate Kinase (ATP:IDP), EC 2.7.4.6
   ATP + IDP(3-) <=> ADP + ITP(3-)  (cytosol)
   Genes: EC2871950_RS14320 or WP_000963837.1

Subsystem: Nucleotide interconversion